NAD de novo biosynthesis I (from aspartate) in an organism or community that the file does not name
Subsystem of Generated by homology with MetaCyc database (JunGeng/Microbiota-D3), a genome-scale metabolic model of an organism or community that the file does not name. It holds 3 reactions and 3 genes.

reaction | equation | compartment | EC | gene rule | PMID
L-aspartate oxidase | L-aspartate + oxygen -> hydrogen peroxide + 2-iminosuccinate + H+ | system | 1.4.3.16 | WP_041688678.1 | -
quinolinate synthase | glycerone phosphate + 2-iminosuccinate -> phosphate + quinolinate + 2 H2O | system | 2.5.1.72 | WP_012739659.1 | -
quinolinate phosphoribosyl transferase (decarboxylating);quinolinate phosphoribosyltransferase (decarboxylating);nicotinate-nucleotide pyrophosphorylase | 2 H+ + 5-phospho-alpha-D-ribose 1-diphosphate + quinolinate -> CO2 + beta-nicotinate D-ribonucleotide + diphosphate | system | 2.4.2.19 | WP_012739657.1 | -

Genes: WP_041688678.1, WP_012739657.1, WP_012739659.1